Cardiolipin Biosynthesis CL(a-13:0/i-20:0/i-19:0/a-21:0)[rac] (PW499009)

Organism: Homo sapiens
Category: Metabolic

Summary:
Cardiolipin (CL) is an important component of the inner mitochondrial membrane where it constitutes about 20% of the total lipid composition. It is essential for the optimal function of numerous enzymes that are involved in mitochondrial energy metabolism (Wikipedia). Cardiolipin biosynthesis occurs mainly in the mitochondria, but there also exists an alternative synthesis route for CDP-diacylglycerol that takes place in the endoplasmic reticulum. This second route may supplement this pathway. All membrane-localized enzymes are coloured dark green in the image. First, dihydroxyacetone phosphate (or glycerone phosphate) from glycolysis is used by the cytosolic enzyme glycerol-3-phosphate dehydrogenase [NAD(+)] to synthesize sn-glycerol 3-phosphate. Second, the mitochondrial outer membrane enzyme glycerol-3-phosphate acyltransferase esterifies an acyl-group to the sn-1 position of sn-glycerol 3-phosphate to form 1-acyl-sn-glycerol 3-phosphate (lysophosphatidic acid or LPA). Third, the enzyme 1-acyl-sn-glycerol-3-phosphate acyltransferase converts LPA into phosphatidic acid (PA or 1,2-diacyl-sn-glycerol 3-phosphate) by esterifying an acyl-group to the sn-2 position of the glycerol backbone. PA is then transferred to the inner mitochondrial membrane to continue cardiolipin synthesis. Fourth, magnesium-dependent phosphatidate cytidylyltransferase catalyzes the conversion of PA into CDP-diacylglycerol. Fifth, CDP-diacylglycerol--glycerol-3-phosphate 3-phosphatidyltransferase synthesizes phosphatidylglycerophosphate (PGP). Sixth, phosphatidylglycerophosphatase and protein-tyrosine phosphatase dephosphorylates PGP to form phosphatidylglycerol (PG). Last, cardiolipin synthase catalyzes the synthesis of cardiolipin by transferring a phosphatidyl group from a second CDP-diacylglycerol to PG. It requires a divalent metal cation cofactor.

Proteins:
Glycerol-3-phosphate dehydrogenase [NAD(+)], cytoplasmic (GPD1, P21695); 1-Acyl-sn-glycerol-3-phosphate acyltransferase epsilon (AGPAT5, Q9NUQ2); Phosphatidate cytidylyltransferase 2 (CDS2, O95674); CDP-diacylglycerol--glycerol-3-phosphate 3-phosphatidyltransferase, mitochondrial (PGS1, Q32NB8); Phosphatidylglycerophosphatase and protein-tyrosine phosphatase 1 (PTPMT1, Q8WUK0); Cardiolipin synthase (CRLS1, Q9UJA2); Glycerol-3-phosphate acyltransferase

Genes in the diagram:
GPAM

Metabolites:
Anteisotridecanoyl-CoA; CDP-DG(a-13:0/i-20:0); CDP-DG(i-19:0/a-21:0); Coenzyme A; Cytidine monophosphate; Cytidine triphosphate; Dihydroxyacetone phosphate; Glycerol 3-phosphate; Hydrogen Ion; Isoeicosanoyl-CoA; LysoPA(a-13:0/0:0); NAD; NADH; PA(a-13:0/i-20:0); PG(16:0/16:0); PGP(a-13:0/i-20:0); Phosphate; Pyrophosphate; Water

Reactions among these elements:
1. Dihydroxyacetone phosphate + NADH => Glycerol 3-phosphate + NAD; catalyst: Glycerol-3-phosphate dehydrogenase [NAD(+)], cytoplasmic (GPD1)
2. Anteisotridecanoyl-CoA + Glycerol 3-phosphate => Coenzyme A + LysoPA(a-13:0/0:0); catalyst: Glycerol-3-phosphate acyltransferase (GPAM)
3. LysoPA(a-13:0/0:0) + Isoeicosanoyl-CoA => PA(a-13:0/i-20:0) + Coenzyme A; catalyst: 1-Acyl-sn-glycerol-3-phosphate acyltransferase epsilon (AGPAT5)
4. Cytidine triphosphate + PA(a-13:0/i-20:0) => Pyrophosphate + CDP-DG(a-13:0/i-20:0); catalyst: Phosphatidate cytidylyltransferase 2 (CDS2)
5. CDP-DG(a-13:0/i-20:0) + Glycerol 3-phosphate => PGP(a-13:0/i-20:0) + Cytidine monophosphate; catalyst: CDP-diacylglycerol--glycerol-3-phosphate 3-phosphatidyltransferase, mitochondrial (PGS1)

References:
PMID 16678169, PMID 21173190, PMID 22409430